A KEGG organism pathway
Organism: Cellulomonas wangleii (Prokaryotes > Bacteria > Actinomycetota > Cellulomonas) (part 6 of 6)
Derived from the reference map by orthology, which does not show that the pathway is active here.

## Further reactions
Biotinyl-5'-AMP <=> Holo-[carboxylase]. Biotinyl-5'-AMP + Apo-[carboxylase] <=> AMP + Holo-[carboxylase] (R05145, EC 6.3.4.15). Catalysed by BirA family transcriptional regulator, biotin operon repressor / biotin---[acetyl-CoA-carboxylase] ligase: KG103_05415.
(S)-Allantoin <=> (R)(-)-Allantoin (R03925, EC 5.1.99.3). Catalysed by allantoin racemase: KG103_15795.
Allantoate <=> (S)-Ureidoglycine. Allantoate + H2O <=> (S)-Ureidoglycine + Ammonia + CO2 (R02423, EC 3.5.3.9). Catalysed by allantoate deiminase: KG103_14130.
Urea <=> Urea-1-carboxylate. ATP + Urea + HCO3- <=> ADP + Orthophosphate + Urea-1-carboxylate (R00774, EC 6.3.4.6). Catalysed by urea/guanidine carboxylase: uca (KG103_03850).
Urea <=> HCO3-. Urea + 2 H2O <=> HCO3- + 2 Ammonia (R13420, EC 3.5.1.5). Catalysed by urease subunit alpha: ureC (KG103_08915); urease subunit beta: KG103_08910; urease subunit gamma: KG103_03810, KG103_08900.
HCO3- <=> CO2. HCO3- + H+ <=> CO2 + H2O (R10092, EC 4.2.1.1). Catalysed by carbonic anhydrase: KG103_05070.
(S)-Ureidoglycine <=> Glycine. (S)-Ureidoglycine + Glyoxylate <=> Glycine + Oxalureate (R10908, EC 2.6.1.112). Catalysed by (S)-ureidoglycine---glyoxylate transaminase: KG103_14125.
ADP-glucose <=> alpha-Maltose 1-phosphate. ADP-glucose + D-Glucose 1-phosphate <=> ADP + alpha-Maltose 1-phosphate (R11530, EC 2.4.1.342). Catalysed by alpha-maltose-1-phosphate synthase: glgA (KG103_08520).
alpha-Maltose 1-phosphate <=> Amylose. alpha-Maltose 1-phosphate + Amylose(n) <=> Orthophosphate + Amylose(n+2) (R09994, EC 2.4.99.16). Catalysed by starch synthase (maltosyl-transferring): KG103_05760.
Starch <=> Dextrin. Starch <=> Dextrin + Maltose (R02112, EC 3.2.1.1). Catalysed by maltose alpha-D-glucosyltransferase / alpha-amylase: treS (KG103_05755).
Maltodextrin <=> Maltose. Maltodextrin + H2O <=> Maltose (R11262, EC 3.2.1.1). Catalysed by maltose alpha-D-glucosyltransferase / alpha-amylase: treS.
Maltose <=> D-Glucose. Maltose + H2O <=> 2 D-Glucose (R00028, EC 3.2.1.20). Catalysed by alpha-glucosidase: KG103_11120.
Maltose <=> alpha,alpha-Trehalose (R01557, EC 5.4.99.16). Catalysed by maltose alpha-D-glucosyltransferase / alpha-amylase: treS.
Maltose <=> D-Glucose. Amylose + n D-Glucose <=> n Maltose (R05196, EC 2.4.1.25). Catalysed by 4-alpha-glucanotransferase: malQ.
Maltose <=> alpha-Maltose 1-phosphate. ATP + Maltose <=> ADP + alpha-Maltose 1-phosphate (R09945, EC 2.7.1.175). Catalysed by maltokinase: KG103_05750.
4a-Hydroxytetrahydrobiopterin <=> Dihydrobiopterin. 4a-Hydroxytetrahydrobiopterin <=> Dihydrobiopterin + H2O (R04734, EC 4.2.1.96). Catalysed by 4a-hydroxytetrahydrobiopterin dehydratase: KG103_01910, KG103_05455.
Tetrahydrobiopterin <=> 7,8-Dihydrobiopterin. Tetrahydrobiopterin + NADP+ <=> 7,8-Dihydrobiopterin + NADPH + H+ (R11765, EC 1.5.1.3). Catalysed by dihydrofolate reductase: KG103_07695.
Naringenin <=> Naringenin 7-O-beta-D-glucoside. Naringenin 7-O-beta-D-glucoside + H2O <=> Naringenin + beta-D-Glucose (R13081, EC 3.2.1.21). Catalysed by beta-glucosidase: KG103_02890, KG103_05630, KG103_15405; beta-glucosidase: KG103_05665.
L-2,4-Diaminobutanoate <=> 1,3-Diaminopropane. L-2,4-Diaminobutanoate <=> 1,3-Diaminopropane + CO2 (R07650, EC 4.1.1.86). Catalysed by L-2,4-diaminobutyrate decarboxylase: KG103_01005.
(S)-4-Hydroxymandelonitrile <=> Dhurrin. Dhurrin + H2O <=> (S)-4-Hydroxymandelonitrile + beta-D-Glucose (R10035, EC 3.2.1.21). Catalysed by beta-glucosidase: KG103_02890, KG103_05630, KG103_15405; beta-glucosidase: KG103_05665.
Reduced FMN <=> FMN. Reduced FMN + NADP+ <=> FMN + NADPH + H+ (R05706, EC 1.5.1.38). Catalysed by FMN reductase: KG103_14335.
5-Oxoproline <=> L-Glutamate. ATP + 5-Oxoproline + 2 H2O <=> ADP + Orthophosphate + L-Glutamate (R00251, EC 3.5.2.9). Catalysed by 5-oxoprolinase (ATP-hydrolysing) subunit A: KG103_14050.
Propanoate <=> Propanoyl-CoA. ATP + Propanoate + CoA <=> ADP + Orthophosphate + Propanoyl-CoA (R00920, EC 6.2.1.13). Catalysed by acetate---CoA ligase (ADP-forming): KG103_01785.
Propanoate <=> Propanoyl-CoA. ATP + Propanoate + CoA <=> AMP + Diphosphate + Propanoyl-CoA (R00925, EC 6.2.1.1). Catalysed by acetyl-CoA synthetase: acs.
Propanoate <=> Propanoyl phosphate. ATP + Propanoate <=> ADP + Propanoyl phosphate (R01353, EC 2.7.2.1). Catalysed by acetate kinase: KG103_12970.
D-Tagatose 6-phosphate <=> D-Tagatose 1,6-bisphosphate. D-Tagatose 6-phosphate + ATP <=> D-Tagatose 1,6-bisphosphate + ADP (R03236, EC 2.7.1.11). Catalysed by ATP-dependent phosphofructokinase / diphosphate-dependent phosphofructokinase: KG103_09955, KG103_17855.
myo-Inositol 4-phosphate <=> myo-Inositol. myo-Inositol 4-phosphate + H2O <=> myo-Inositol + Orthophosphate (R01186, EC 3.1.3.25). Catalysed by myo-inositol-1(or 4)-monophosphatase: KG103_08565.
Glycerone <=> Glycerone phosphate. Phosphoenolpyruvate + Glycerone <=> Pyruvate + Glycerone phosphate (R01012, EC 2.7.1.121). Catalysed by phosphoenolpyruvate---glycerone phosphotransferase subunit DhaK: dhaK (KG103_07350); phosphoenolpyruvate---glycerone phosphotransferase subunit DhaL: dhaL (KG103_07355); phosphoenolpyruvate---glycerone phosphotransferase subunit DhaM: dhaM (KG103_07360).
3,4-Dihydroxymandelaldehyde <=> 3,4-Dihydroxyphenylethyleneglycol. 3,4-Dihydroxyphenylethyleneglycol + NAD+ <=> 3,4-Dihydroxymandelaldehyde + NADH + H+ (R04880, EC 1.1.1.1). Catalysed by acetaldehyde dehydrogenase / alcohol dehydrogenase: adhE.
L-Glutamate 5-semialdehyde <=> L-Glutamate. L-Glutamate 5-semialdehyde + NAD+ + H2O <=> L-Glutamate + NADH + H+ (R00245, EC 1.2.1.88). Catalysed by RHH-type transcriptional regulator, proline utilization regulon repressor / proline dehydrogenase / delta 1-pyrroline-5-carboxylate dehydrogenase: KG103_12345.
D-Galactose <=> D-Tagatose (R13545, EC 5.3.1.4). Catalysed by L-arabinose isomerase: araA.
Arabinan <=> L-Arabinose. Arabinan + H2O <=> Arabinan + L-Arabinose (R01762, EC 3.2.1.55). Catalysed by alpha-L-arabinofuranosidase: KG103_13845, KG103_15455, KG103_15995, KG103_18010; arabinoxylan arabinofuranohydrolase: KG103_02360.
Lactose <=> alpha-D-Glucose + D-Galactose. Lactose + H2O <=> alpha-D-Glucose + D-Galactose (R01678, EC 3.2.1.23). Catalysed by beta-galactosidase: KG103_04555.
Raffinose <=> Sucrose. Raffinose + H2O <=> D-Galactose + Sucrose (R01103, EC 3.2.1.22). Catalysed by alpha-galactosidase: KG103_02365, KG103_05740.
Raffinose <=> Melibiose. Raffinose + H2O <=> Melibiose + D-Fructose (R02410, EC 3.2.1.26). Catalysed by beta-fructofuranosidase: KG103_16355.
Melibiose <=> D-Glucose. Melibiose + H2O <=> D-Galactose + D-Glucose (R01101, EC 3.2.1.22). Catalysed by alpha-galactosidase: KG103_02365, KG103_05740.
Stachyose <=> D-Gal alpha 1->6D-Gal alpha 1->6D-Glucose. Stachyose + H2O <=> D-Gal alpha 1->6D-Gal alpha 1->6D-Glucose + D-Fructose (R03635, EC 3.2.1.26). Catalysed by beta-fructofuranosidase: KG103_16355.
D-Gal alpha 1->6D-Gal alpha 1->6D-Glucose <=> D-Galactose. D-Gal alpha 1->6D-Gal alpha 1->6D-Glucose + H2O <=> D-Galactose + Melibiose (R05549, EC 3.2.1.22). Catalysed by alpha-galactosidase: KG103_02365, KG103_05740.
Raffinose <=> Stachyose. Stachyose + H2O <=> Raffinose + D-Galactose (R03634, EC 3.2.1.22). Catalysed by alpha-galactosidase: KG103_02365, KG103_05740.
sn-Glycerol 3-phosphate <=> Glycerol. sn-Glycerol 3-phosphate + H2O <=> Glycerol + Orthophosphate (R00841, EC 3.1.3.21). Catalysed by glycerol-1-phosphatase: KG103_08325.
sn-Glycerol 3-phosphate <=> Glycerone phosphate. sn-Glycerol 3-phosphate + NAD+ <=> Glycerone phosphate + NADH + H+ (R00842, EC 1.1.1.94). Catalysed by glycerol-3-phosphate dehydrogenase (NAD(P)+): KG103_11695.
sn-Glycerol 3-phosphate <=> Glycerone phosphate. sn-Glycerol 3-phosphate + NADP+ <=> Glycerone phosphate + NADPH + H+ (R00844, EC 1.1.1.94). Catalysed by glycerol-3-phosphate dehydrogenase (NAD(P)+): KG103_11695.
sn-Glycerol 3-phosphate <=> Glycerol. ATP + Glycerol <=> ADP + sn-Glycerol 3-phosphate (R00847, EC 2.7.1.30). Catalysed by glycerol kinase: glpK (KG103_02970).
sn-Glycerol 3-phosphate <=> Glycerone phosphate. sn-Glycerol 3-phosphate + FAD <=> Glycerone phosphate + FADH2 (R00848, EC 1.1.5.3). Catalysed by glycerol-3-phosphate dehydrogenase: KG103_02980.
1,2-Diacyl-sn-glycerol <=> Phosphatidate. ATP + 1,2-Diacyl-sn-glycerol <=> ADP + Phosphatidate (R02240, EC 2.7.1.107). Catalysed by diacylglycerol kinase (ATP): KG103_09505.
N-Acetyl-D-glucosamine 6-phosphate <=> D-Glucosamine 6-phosphate. N-Acetyl-D-glucosamine 6-phosphate + H2O <=> D-Glucosamine 6-phosphate + Acetate (R02059, EC 3.5.1.25). Catalysed by N-acetylglucosamine-6-phosphate deacetylase: KG103_05625.
Taurocholate <=> Cholic acid. Taurocholate + H2O <=> Cholic acid + Taurine (R02797, EC 3.5.1.24). Catalysed by choloylglycine hydrolase: bsh (KG103_01665).
Glycocholate <=> Cholic acid. Glycocholate + H2O <=> Cholic acid + Glycine (R05835, EC 3.5.1.24). Catalysed by choloylglycine hydrolase: bsh.
Lactosylceramide <=> Globotriaosylceramide. H2O + Globotriaosylceramide <=> D-Galactose + Lactosylceramide (R05961, EC 3.2.1.22). Catalysed by alpha-galactosidase: KG103_02365, KG103_05740.
Globotriaosylceramide <=> Globoside. H2O + Globoside <=> N-Acetyl-D-galactosamine + Globotriaosylceramide (R05963, EC 3.2.1.52). Catalysed by hexosaminidase: KG103_04420.
GM3 <=> GM2. GM2 + H2O <=> GM3 + N-Acetyl-D-galactosamine (R06004, EC 3.2.1.52). Catalysed by hexosaminidase: KG103_04420.
Pectate <=> 4-(4-Deoxy-alpha-D-gluc-4-enuronosyl)-D-galacturonate. Pectate <=> 4-(4-Deoxy-alpha-D-gluc-4-enuronosyl)-D-galacturonate + Pectate (R02361, EC 4.2.2.2). Catalysed by pectate lyase: KG103_11475; pectate lyase: KG103_06625.
CDP-diacylglycerol <=> Phosphatidylglycerophosphate. CDP-diacylglycerol + sn-Glycerol 3-phosphate <=> CMP + Phosphatidylglycerophosphate (R01801, EC 2.7.8.5). Catalysed by CDP-diacylglycerol---glycerol-3-phosphate 3-phosphatidyltransferase: pgsA (KG103_07740).
CDP-diacylglycerol + Phosphatidylglycerol <=> Cardiolipin. Phosphatidylglycerol + CDP-diacylglycerol <=> Cardiolipin + CMP (R02030, EC 2.7.8.41). Catalysed by cardiolipin synthase (CMP-forming): KG103_09595.
D-Glucose 6-phosphate <=> D-Glucose. ATP + D-Glucose <=> ADP + D-Glucose 6-phosphate (R00299, EC 2.7.1.2). Catalysed by glucokinase: KG103_10615.
D-Glucose 6-phosphate <=> D-Fructose 6-phosphate (R00771, EC 5.3.1.9). Catalysed by glucose-6-phosphate isomerase: pgi.
D-Glucose 6-phosphate <=> 1D-myo-Inositol 3-phosphate (R07324, EC 5.5.1.4). Catalysed by myo-inositol-1-phosphate synthase: KG103_18575.
Lactosylceramide <=> Glucosylceramide. Lactosylceramide + H2O <=> Glucosylceramide + D-Galactose (R03355, EC 3.2.1.23). Catalysed by beta-galactosidase: KG103_04555.
Lactosylceramide sulfate <=> Gangliotriaosylceramide-II3 sulfate. Gangliotriaosylceramide-II3 sulfate + H2O <=> Lactosylceramide sulfate + N-Acetyl-D-galactosamine (R12963, EC 3.2.1.52). Catalysed by hexosaminidase: KG103_04420.
Glutathione <=> Cys-Gly. Glutathione + H2O <=> Cys-Gly + L-Glutamate (R00494, EC 3.4.19.13). Catalysed by gamma-glutamyltranspeptidase / glutathione hydrolase: KG103_15270, ggt (KG103_17950).
Cys-Gly <=> Glycine + L-Cysteine. Cys-Gly + H2O <=> L-Cysteine + Glycine (R00899, EC 3.4.11.1, 3.4.11.2). Catalysed by leucyl aminopeptidase: KG103_05230, KG103_10760; aminopeptidase N: pepN (KG103_06925).
Glutathione <=> (5-L-Glutamyl)-L-amino acid. Glutathione + L-Amino acid <=> Cys-Gly + (5-L-Glutamyl)-L-amino acid (R01262, EC 2.3.2.2). Catalysed by gamma-glutamyltranspeptidase / glutathione hydrolase: KG103_15270, ggt.
R-S-Glutathione <=> R-S-Cysteinylglycine. R-S-Glutathione + H2O <=> R-S-Cysteinylglycine + L-Glutamate (R03916, EC 2.3.2.2). Catalysed by gamma-glutamyltranspeptidase / glutathione hydrolase: KG103_15270, ggt.
R-S-Cysteinylglycine <=> S-Substituted L-cysteine. R-S-Cysteinylglycine + H2O <=> S-Substituted L-cysteine + Glycine (R04951, EC 3.4.11.1, 3.4.11.2). Catalysed by leucyl aminopeptidase: KG103_05230, KG103_10760; aminopeptidase N: pepN.
L-Fucose <=> L-Fucono-1,5-lactone. L-Fucose + NAD+ <=> L-Fucono-1,5-lactone + NADH + H+ (R08926, EC 1.1.1.122). Catalysed by D-threo-aldose 1-dehydrogenase: KG103_17790.
L-Fucono-1,5-lactone <=> L-Fuconate. L-Fucono-1,5-lactone + H2O <=> L-Fuconate (R10689, EC 3.1.1.120). Catalysed by L-fucono-1,5-lactonase: KG103_15275.
Peptide <=> L-Proline. Peptide + H2O <=> L-Proline + Peptide (R00135, EC 3.4.11.5). Catalysed by proline iminopeptidase: pip (KG103_02145).
4-Hydroxy-2-oxoglutarate <=> Glyoxylate. 4-Hydroxy-2-oxoglutarate <=> Pyruvate + Glyoxylate (R00470, EC 4.1.3.42). Catalysed by 2-dehydro-3-deoxyphosphogluconate aldolase / (4S)-4-hydroxy-2-oxoglutarate aldolase: eda.
ITP <=> IMP. ITP + H2O <=> IMP + Diphosphate (R00720, EC 3.6.1.66). Catalysed by XTP/dITP diphosphohydrolase: rdgB.
ITP <=> IDP. ATP + IDP <=> ADP + ITP (R00722, EC 2.7.4.6). Catalysed by nucleoside-diphosphate kinase: ndk.
Ethanol <=> Acetaldehyde. Ethanol + NAD+ <=> Acetaldehyde + NADH + H+ (R00754, EC 1.1.1.1). Catalysed by acetaldehyde dehydrogenase / alcohol dehydrogenase: adhE.
Dolichyl phosphate D-mannose <=> GDP-mannose + Dolichyl phosphate. GDP-mannose + Dolichyl phosphate <=> GDP + Dolichyl phosphate D-mannose (R01009, EC 2.4.1.83). Catalysed by dolichol-phosphate mannosyltransferase: KG103_08800.
Butanal <=> Butanoyl-CoA. Butanal + CoA + NAD+ <=> Butanoyl-CoA + NADH + H+ (R01172, EC 1.2.1.10). Catalysed by acetaldehyde dehydrogenase / alcohol dehydrogenase: adhE.
O-Acetyl-L-homoserine <=> L-Homocysteine. O-Acetyl-L-homoserine + Hydrogen sulfide <=> L-Homocysteine + Acetate (R01287, EC 2.5.1.49). Catalysed by O-acetylhomoserine (thiol)-lyase: KG103_03215, KG103_07000.
1,4-beta-D-Xylan <=> D-Xylose. D-Xylose + 1,4-beta-D-Xylan <=> 1,4-beta-D-Xylan + H2O (R01433, EC 3.2.1.37). Catalysed by xylan 1,4-beta-xylosidase: KG103_15235, KG103_15575.
D-Xylose <=> D-Xylulose (R01432, EC 5.3.1.5). Catalysed by xylose isomerase: xylA.
D-Xylose <=> Xylitol. Xylitol + Oxygen <=> D-Xylose + Hydrogen peroxide (R07152, EC 1.1.3.41). Catalysed by alditol oxidase: KG103_04910.
Deoxycytidine <=> dCMP. dCMP + H2O <=> Deoxycytidine + Orthophosphate (R01664, EC 3.1.3.5). Catalysed by 5'-nucleotidase: KG103_14620; 5'-nucleotidase: KG103_15160.
Pyridoxal <=> Pyridoxamine. Pyridoxamine + H2O + Oxygen <=> Pyridoxal + Ammonia + Hydrogen peroxide (R01710, EC 1.4.3.5). Catalysed by pyridoxamine 5'-phosphate oxidase: KG103_06160.
Pyridoxal <=> Pyridoxine. Pyridoxine + Oxygen <=> Pyridoxal + Hydrogen peroxide (R01711, EC 1.4.3.5). Catalysed by pyridoxamine 5'-phosphate oxidase: KG103_06160.
O-Acetyl-L-homoserine <=> L-Homoserine. Acetyl-CoA + L-Homoserine <=> CoA + O-Acetyl-L-homoserine (R01776, EC 2.3.1.31). Catalysed by homoserine O-acetyltransferase/O-succinyltransferase: KG103_03210.
O-Acetyl-L-homoserine <=> L-Homocysteine. O-Acetyl-L-homoserine + Thiosulfate + Thioredoxin + H+ <=> L-Homocysteine + Sulfite + Thioredoxin disulfide + Acetate (R02026). Catalysed by cystathionine gamma-synthase: KG103_04950, KG103_11690; O-acetylhomoserine (thiol)-lyase: KG103_03215, KG103_07000.
Nicotinamide-beta-riboside <=> Nicotinamide. Nicotinamide-beta-riboside + Orthophosphate <=> Nicotinamide + alpha-D-Ribose 1-phosphate (R02294, EC 2.4.2.1). Catalysed by purine-nucleoside phosphorylase: KG103_05365.
Nicotinamide-beta-riboside <=> Nicotinamide D-ribonucleotide. Nicotinamide D-ribonucleotide + H2O <=> Nicotinamide-beta-riboside + Orthophosphate (R02323, EC 3.1.3.5). Catalysed by 5'-nucleotidase: KG103_14620; 5'-nucleotidase: KG103_15160.
Nicotinamide D-ribonucleotide <=> NAD+. NAD+ + H2O <=> AMP + Nicotinamide D-ribonucleotide (R00103, EC 3.6.1.22). Catalysed by NAD+ diphosphatase: nudC.
Nicotinamide D-ribonucleotide <=> NAD+. ATP + Nicotinamide D-ribonucleotide <=> Diphosphate + NAD+ (R00137, EC 2.7.7.18). Catalysed by nicotinate-nucleotide adenylyltransferase: nadD.
Nicotinamide D-ribonucleotide <=> Nicotinate D-ribonucleotide. Nicotinamide D-ribonucleotide + H2O <=> Nicotinate D-ribonucleotide + Ammonia (R02322, EC 3.5.1.42). Catalysed by nicotinamide-nucleotide amidase: KG103_07745.
Deoxycytidine <=> Deoxyuridine. Deoxycytidine + H2O <=> Deoxyuridine + Ammonia (R02485, EC 3.5.4.5). Catalysed by cytidine deaminase: KG103_05330.
Deoxyuridine <=> dUMP. ATP + Deoxyuridine <=> ADP + dUMP (R02099, EC 2.7.1.21). Catalysed by thymidine kinase: KG103_08550.
Deoxyuridine <=> dUMP. dUMP + H2O <=> Deoxyuridine + Orthophosphate (R02102, EC 3.1.3.5). Catalysed by 5'-nucleotidase: KG103_14620; 5'-nucleotidase: KG103_15160.
Deoxyuridine <=> Uracil. Deoxyuridine + Orthophosphate <=> Uracil + 2-Deoxy-D-ribose 1-phosphate (R02484, EC 2.4.2.4, 2.4.2.1). Catalysed by thymidine phosphorylase: KG103_05335; purine-nucleoside phosphorylase: KG103_05365.
beta-D-Fructose 6-phosphate <=> alpha-D-Glucose 6-phosphate. alpha-D-Glucose 6-phosphate <=> beta-D-Fructose 6-phosphate (R02740, EC 5.3.1.9). Catalysed by glucose-6-phosphate isomerase: pgi.
2-Deoxy-D-ribose 5-phosphate <=> D-Glyceraldehyde 3-phosphate. 2-Deoxy-D-ribose 5-phosphate <=> D-Glyceraldehyde 3-phosphate + Acetaldehyde (R01066, EC 4.1.2.4). Catalysed by deoxyribose-phosphate aldolase: KG103_05350.
3-Oxoacyl-[acyl-carrier protein] <=> (3R)-3-Hydroxyacyl-[acyl-carrier protein]. (3R)-3-Hydroxyacyl-[acyl-carrier protein] + NADP+ <=> 3-Oxoacyl-[acyl-carrier protein] + NADPH + H+ (R02767, EC 1.1.1.100). Catalysed by 3-oxoacyl-[acyl-carrier protein] reductase: fabG, KG103_01240, KG103_14990.
UDP-N-acetylmuramoyl-L-alanine <=> UDP-N-acetylmuramoyl-L-alanyl-D-glutamate. ATP + UDP-N-acetylmuramoyl-L-alanine + D-Glutamate <=> ADP + Orthophosphate + UDP-N-acetylmuramoyl-L-alanyl-D-glutamate (R02783, EC 6.3.2.9). Catalysed by UDP-N-acetylmuramoylalanine--D-glutamate ligase: KG103_08025.
UDP-N-acetylmuramoyl-L-alanyl-gamma-D-glutamyl-L-lysine <=> UDPMurNAc(oyl-L-Ala-D-gamma-Glu-L-Lys-D-Ala-D-Ala). ATP + UDP-N-acetylmuramoyl-L-alanyl-gamma-D-glutamyl-L-lysine + D-Alanyl-D-alanine <=> ADP + Orthophosphate + UDPMurNAc(oyl-L-Ala-D-gamma-Glu-L-Lys-D-Ala-D-Ala) (R04573, EC 6.3.2.10). Catalysed by UDP-N-acetylmuramoyl-tripeptide--D-alanyl-D-alanine ligase: KG103_08015.
UDPMurNAc(oyl-L-Ala-D-gamma-Glu-L-Lys-D-Ala-D-Ala) <=> MurAc(oyl-L-Ala-D-gamma-Glu-L-Lys-D-Ala-D-Ala)-diphospho-undecaprenol. UDPMurNAc(oyl-L-Ala-D-gamma-Glu-L-Lys-D-Ala-D-Ala) + di-trans,poly-cis-Undecaprenyl phosphate <=> UMP + MurAc(oyl-L-Ala-D-gamma-Glu-L-Lys-D-Ala-D-Ala)-diphospho-undecaprenol (R05629, EC 2.7.8.13). Catalysed by phospho-N-acetylmuramoyl-pentapeptide-transferase: mraY.
XTP <=> Xanthosine 5'-phosphate. XTP + H2O <=> Xanthosine 5'-phosphate + Diphosphate (R02720, EC 3.6.1.66). Catalysed by XTP/dITP diphosphohydrolase: rdgB.
Pantetheine <=> Pantetheine 4'-phosphate. ATP + Pantetheine <=> ADP + Pantetheine 4'-phosphate (R02971, EC 2.7.1.33). Catalysed by type I pantothenate kinase: coaA.
3-Mercaptolactate <=> Mercaptopyruvate. 3-Mercaptolactate + NAD+ <=> Mercaptopyruvate + NADH + H+ (R03104, EC 1.1.1.27). Catalysed by L-lactate dehydrogenase: KG103_07880.
O-Acetyl-L-homoserine <=> L-Cystathionine. O-Acetyl-L-homoserine + L-Cysteine <=> L-Cystathionine + Acetate (R03217, EC 2.5.1.48). Catalysed by cystathionine gamma-synthase: KG103_04950, KG103_11690.
Carbamate <=> Carbamoyl phosphate. ATP + Carbamate <=> ADP + Carbamoyl phosphate (R01395, EC 6.3.5.5). Catalysed by carbamoyl-phosphate synthase large subunit: carB; carbamoyl-phosphate synthase small subunit: carA.
D-Allose 6-phosphate <=> D-Allulose 6-phosphate (R09030, EC 5.3.1.6). Catalysed by ribose 5-phosphate isomerase B: KG103_00870, KG103_06945.
L-Selenocysteine <=> L-Alanine + Hydrogen selenide. L-Selenocysteine + Reduced acceptor <=> Hydrogen selenide + L-Alanine + Acceptor (R03599, EC 4.4.1.16). Catalysed by cysteine desulfurase / selenocysteine lyase: KG103_08425.
Glutaminyl-tRNA <=> L-Glutamyl-tRNA(Gln). Glutaminyl-tRNA + L-Glutamate + Orthophosphate + ADP <=> L-Glutamyl-tRNA(Gln) + L-Glutamine + ATP + H2O (R03905, EC 6.3.5.7). Catalysed by aspartyl-tRNA(Asn)/glutamyl-tRNA(Gln) amidotransferase subunit A: gatA (KG103_05870); aspartyl-tRNA(Asn)/glutamyl-tRNA(Gln) amidotransferase subunit B: gatB (KG103_05875); aspartyl-tRNA(Asn)/glutamyl-tRNA(Gln) amidotransferase subunit C: gatC (KG103_05865).
Globoside <=> alpha-D-Galactosyl-(1->4)-beta-D-galactosyl-(1->4)-beta-D-glucosyl-(1<->1)-ceramide. alpha-D-Galactosyl-(1->4)-beta-D-galactosyl-(1->4)-beta-D-glucosyl-(1<->1)-ceramide + N-Acetyl-D-galactosamine <=> Globoside + H2O (R04184, EC 3.2.1.52). Catalysed by hexosaminidase: KG103_04420.
alpha-D-Galactosyl-(1->4)-beta-D-galactosyl-(1->4)-beta-D-glucosyl-(1<->1)-ceramide <=> Lactosylceramide. alpha-D-Galactosyl-(1->4)-beta-D-galactosyl-(1->4)-beta-D-glucosyl-(1<->1)-ceramide + H2O <=> D-Galactose + Lactosylceramide (R03618, EC 3.2.1.22). Catalysed by alpha-galactosidase: KG103_02365, KG103_05740.
2-Methylbut-2-enoyl-CoA <=> (S)-2-Methylbutanoyl-CoA. (S)-2-Methylbutanoyl-CoA + Acceptor <=> 2-Methylbut-2-enoyl-CoA + Reduced acceptor (R03172, EC 1.3.8.7). Catalysed by acyl-CoA dehydrogenase: KG103_18375.
N-Acetyl-D-galactosaminyl-(N-acetylneuraminyl)-D-galactosyl-D-glucosylceramide <=> GM3. N-Acetyl-D-galactosaminyl-(N-acetylneuraminyl)-D-galactosyl-D-glucosylceramide + H2O <=> GM3 + N-Acetyl-D-galactosamine (R04586, EC 3.2.1.52). Catalysed by hexosaminidase: KG103_04420.
Phenylpropanoate <=> trans-Cinnamate. Phenylpropanoate + NAD+ <=> trans-Cinnamate + NADH + H+ (R02252, EC 1.3.1.31). Catalysed by 2-enoate reductase: KG103_02385.
3-(3-Hydroxyphenyl)propanoic acid <=> 3-(2,3-Dihydroxyphenyl)propanoate. 3-(3-Hydroxyphenyl)propanoic acid + Oxygen + NADH + H+ <=> 3-(2,3-Dihydroxyphenyl)propanoate + H2O + NAD+ (R06786, EC 1.14.13.127). Catalysed by 3-(3-hydroxy-phenyl)propionate hydroxylase: KG103_01790.
Phenylpropanoate <=> cis-3-(Carboxy-ethyl)-3,5-cyclo-hexadiene-1,2-diol. Phenylpropanoate + Oxygen + NADH + H+ <=> cis-3-(Carboxy-ethyl)-3,5-cyclo-hexadiene-1,2-diol + NAD+ (R06782, EC 1.14.12.19). Catalysed by 3-phenylpropionate/trans-cinnamate dioxygenase ferredoxin component: KG103_08415.
L-Selenocysteine <=> L-Selenocystathionine. O-Phosphorylhomoserine + L-Selenocysteine <=> L-Selenocystathionine + Orthophosphate (R04944, EC 2.5.1.48). Catalysed by cystathionine gamma-synthase: KG103_04950, KG103_11690.
L-Selenocystathionine <=> Selenohomocysteine. L-Selenocystathionine + H2O <=> Selenohomocysteine + Ammonia + Pyruvate (R04941, EC 4.4.1.13). Catalysed by cysteine-S-conjugate beta-lyase: KG103_00485.
Selenohomocysteine <=> L-Selenomethionine. Selenohomocysteine + 5-Methyltetrahydropteroyltri-L-glutamate <=> L-Selenomethionine + Tetrahydropteroyltri-L-glutamate (R09365, EC 2.1.1.14). Catalysed by 5-methyltetrahydropteroyltriglutamate--homocysteine methyltransferase: metE.
L-Selenomethionine <=> Selenomethionyl-tRNA(Met). ATP + L-Selenomethionine + tRNA(Met) <=> AMP + Diphosphate + Selenomethionyl-tRNA(Met) (R04773, EC 6.1.1.10). Catalysed by methionyl-tRNA synthetase: KG103_04455.
L-Selenocysteine <=> L-Selenocystathionine. O-Succinyl-L-homoserine + L-Selenocysteine <=> L-Selenocystathionine + Succinate (R04946, EC 2.5.1.48). Catalysed by cystathionine gamma-synthase: KG103_04950, KG103_11690.
GA2 <=> Lactosylceramide. GA2 + H2O <=> Lactosylceramide + N-Acetyl-D-galactosamine (R03492, EC 3.2.1.52). Catalysed by hexosaminidase: KG103_04420.
trans-3-Chloroallyl aldehyde <=> trans-3-Chloro-2-propene-1-ol. trans-3-Chloro-2-propene-1-ol + NAD+ <=> trans-3-Chloroallyl aldehyde + NADH + H+ (R05233, EC 1.1.1.1). Catalysed by acetaldehyde dehydrogenase / alcohol dehydrogenase: adhE.
cis-3-Chloroallyl aldehyde <=> cis-3-Chloro-2-propene-1-ol. cis-3-Chloro-2-propene-1-ol + NAD+ <=> cis-3-Chloroallyl aldehyde + NADH + H+ (R05234, EC 1.1.1.1). Catalysed by acetaldehyde dehydrogenase / alcohol dehydrogenase: adhE.
Chloroacetic acid <=> Glycolate. Chloroacetic acid + H2O <=> Glycolate + Hydrochloric acid (R05287, EC 3.8.1.3). Catalysed by haloacetate dehalogenase: KG103_02740, KG103_18490.
4-Chlorocatechol <=> 5-Chloro-2-hydroxymuconic semialdehyde. 4-Chlorocatechol + Oxygen <=> 5-Chloro-2-hydroxymuconic semialdehyde (R05406, EC 1.13.11.2). Catalysed by catechol 2,3-dioxygenase: KG103_16515.
Biuret <=> Urea-1-carboxylate. Biuret + H2O <=> Urea-1-carboxylate + Ammonia (R05563, EC 3.5.1.84). Catalysed by biuret amidohydrolase: KG103_07300.
L-Allothreonine <=> Glycine. L-Allothreonine <=> Glycine + Acetaldehyde (R06171, EC 4.1.2.48). Catalysed by threonine aldolase: KG103_09630.
(R)-Lipoate <=> Lipoyl-AMP. ATP + (R)-Lipoate <=> Diphosphate + Lipoyl-AMP (R07770, EC 6.3.1.20). Catalysed by lipoate---protein ligase: KG103_06050.
Linamarin <=> Acetone cyanohydrin. Linamarin + H2O <=> Acetone cyanohydrin + beta-D-Glucose (R10040, EC 3.2.1.21). Catalysed by beta-glucosidase: KG103_02890, KG103_05630, KG103_15405; beta-glucosidase: KG103_05665.
(S)-2-Aminobutanoate <=> 2-Oxobutanoate. (S)-2-Aminobutanoate + 2-Oxoglutarate <=> 2-Oxobutanoate + L-Glutamate (R10991, EC 2.6.1.42). Catalysed by branched-chain amino acid aminotransferase: KG103_06030, KG103_09055.
(R)-Lipoate <=> Enzyme N6-(lipoyl)lysine. ATP + (R)-Lipoate + [Lipoyl-carrier protein]-L-lysine <=> Protein N6-(lipoyl)lysine + AMP + Diphosphate (R11143, EC 6.3.1.20). Catalysed by lipoate---protein ligase: KG103_06050.
Isomaltose <=> D-Glucose. Isomaltose + H2O <=> alpha-D-Glucose + D-Glucose (R01718, EC 3.2.1.10). Catalysed by oligo-1,6-glucosidase: KG103_05960.
(R)-Lipoate <=> Lipoylprotein. ATP + (R)-Lipoate + Glycine cleavage system H <=> Lipoylprotein + AMP + Diphosphate (R12433, EC 6.3.1.20). Catalysed by lipoate---protein ligase: KG103_06050.
Dihydrolipoate <=> Dihydrolipoyl-AMP. ATP + Dihydrolipoate <=> Dihydrolipoyl-AMP + Diphosphate (R12434). Catalysed by lipoate---protein ligase: KG103_06050.
Daidzin <=> Daidzein. Daidzin + H2O <=> Daidzein + beta-D-Glucose (R13051, EC 3.2.1.21). Catalysed by beta-glucosidase: KG103_02890, KG103_05630, KG103_15405; beta-glucosidase: KG103_05665.
Acyl-[acyl-carrier protein] + Malonyl-[acyl-carrier protein] <=> 3-Oxoacyl-[acyl-carrier protein] + CO2 + Acyl-carrier protein (R02768, EC 2.3.1.179). Catalysed by 3-oxoacyl-[acyl-carrier-protein] synthase II: KG103_11015.

## Other genes on the map
atpB (KG103_05565): F0F1 ATP synthase subunit A [K02108]
KG103_05575: F0F1 ATP synthase subunit B [K02109]
atpE (KG103_05570): ATP synthase F0 subunit C [K02110]
atpA (KG103_05585): F0F1 ATP synthase subunit alpha [K02111; EC 7.1.2.2, 7.2.2.1]
atpD (KG103_05595): F0F1 ATP synthase subunit beta [K02112; EC 7.1.2.2, 7.2.2.1]
KG103_05580: F0F1 ATP synthase subunit delta [K02113]
KG103_05600: F0F1 ATP synthase subunit epsilon [K02114]
KG103_05590: F0F1 ATP synthase subunit gamma [K02115]
ctaD (KG103_10680): cytochrome c oxidase subunit I [K02274; EC 7.1.1.9]
coxB (KG103_10685): cytochrome c oxidase subunit II [K02275; EC 7.1.1.9]
KG103_10650: heme-copper oxidase subunit III [K02276; EC 7.1.1.9]
nagB (KG103_06660): glucosamine-6-phosphate deaminase [K02564; EC 3.5.99.6]
KG103_08005: penicillin-binding protein 2 [K03587; EC 3.4.16.4]
KG103_04830: FAD-dependent oxidoreductase [K03885; EC 1.6.5.9]
KG103_06405: NAD(P)/FAD-dependent oxidoreductase [K03885; EC 1.6.5.9]
KG103_10655: cytochrome c [K03889; EC 7.1.1.8]
KG103_10660: Rieske 2Fe-2S domain-containing protein [K03890; EC 7.1.1.8]
KG103_10665: ubiquinol-cytochrome c reductase cytochrome b subunit [K03891; EC 7.1.1.8]
KG103_00150: serine hydrolase [K05364]
KG103_16390: AGE family epimerase/isomerase [K18479; EC 5.3.1.31]
KG103_10675: cytochrome c oxidase subunit 4 [K27109; EC 7.1.1.9]

Name of this pathway: Metabolic pathways - Cellulomonas wangleii
KEGG pathway cwan01100

## Modules complete in this genome
Valine/isoleucine biosynthesis, pyruvate => valine / 2-oxobutanoate => isoleucine (M00019)
Serine biosynthesis, glycerate-3P => serine (M00020)
Cysteine biosynthesis, serine => cysteine (M00021)
C10-C20 isoprenoid biosynthesis, bacteria (M00364)
C10-C20 isoprenoid biosynthesis, archaea (M00365)
Ornithine biosynthesis, glutamate => ornithine (M00028)
Adenine ribonucleotide biosynthesis, IMP => ADP,ATP (M00049)
Guanine ribonucleotide biosynthesis, IMP => GDP,GTP (M00050)
Pyrimidine ribonucleotide biosynthesis, UMP => UDP/UTP,CDP/CTP (M00052)
Deoxyribonucleotide biosynthesis, ADP/GDP/CDP/UDP => dATP/dGTP/dCTP/dUTP (M00053)
beta-Oxidation, acyl-CoA synthesis (M00086)
Glucuronate degradation, glucuronate => pyruvate + glyceraldehyde-3P (M00061)
NADH:quinone oxidoreductase, prokaryotes (M00144)
Succinate dehydrogenase, prokaryotes (M00149)
Citrate cycle, first carbon oxidation, oxaloacetate => 2-oxoglutarate (M00010)
Citrate cycle, second carbon oxidation, 2-oxoglutarate => oxaloacetate (M00011)
Glyoxylate cycle (M00012)
Glycolysis, core module involving three-carbon compounds (M00002)
PRPP biosynthesis, ribose-5P => PRPP (M00005)
Glycolysis (Embden-Meyerhof pathway), glucose => pyruvate (M00001)
NAD biosynthesis, aspartate => quinolinate => NAD (M00115)
Pentose phosphate pathway, non-oxidative phase, fructose-6P => ribose-5P (M00007)
Citrate cycle (TCA cycle, Krebs cycle) (M00009)
Proline biosynthesis, glutamate => proline (M00015)
Lysine biosynthesis, succinyl-DAP pathway, aspartate => lysine (M00016)
Methionine biosynthesis, aspartate => homoserine => methionine (M00017)
Threonine biosynthesis, aspartate => homoserine => threonine (M00018)
Coenzyme A biosynthesis, pantothenate => CoA (M00120)
C5 isoprenoid biosynthesis, non-mevalonate pathway (M00096)
Cytochrome bc1 complex respiratory unit (M00151)
Cytochrome c oxidase, prokaryotes (M00155)
UDP-Glc biosynthesis, Glc => UDP-Glc (M00549)
Glycine cleavage system (M00621)
Galactose degradation, Leloir pathway, galactose => alpha-D-glucose-1P (M00632)
UDP-Gal biosynthesis, Gal => UDP-Gal (M00554)
Isoleucine biosynthesis, threonine => 2-oxobutanoate => isoleucine (M00570)
F-type ATPase, prokaryotes and chloroplasts (M00157)
Phosphate acetyltransferase-acetate kinase pathway, acetyl-CoA => acetate (M00579)
Leucine biosynthesis, 2-oxoisovalerate => 2-oxoisocaproate (M00432)
CAM (Crassulacean acid metabolism), dark (M00168)
Pyruvate oxidation, pyruvate => acetyl-CoA (M00307)
Arginine biosynthesis, ornithine => arginine (M00844)
dTDP-L-Rha biosynthesis, Glc-1P => dTDP-L-Rha (M00793)
Lipoic acid biosynthesis, plants and bacteria, octanoyl-ACP => dihydrolipoyl-E2/H (M00881)
Proline degradation, proline => glutamate (M00970)
UDP-GlcNAc biosynthesis, prokaryotes, Fru-6P => UDP-GlcNAc (M00909)
Pyridoxal phosphate biosynthesis, R5P + glyceraldehyde-3P + glutamine => pyridoxal-P (M00916)
Thiamine salvage pathway, HMP/HET => TMP (M00899)
UDP-MurNAc biosynthesis, Fru-6P => UDP-MurNAc (M00995)
GDP-L-Fuc biosynthesis, GDP-Man => GDP-L-Fuc (M01016)
Ornithine-ammonia cycle (M00978)
UDP-ManNAcA biosynthesis, UDP-GlcNAc => UDP-ManNAcA (M01014)
GDP-Man biosynthesis, Fru-6P => GDP-Man (M01000)

## Related pathways
Glycolysis / Gluconeogenesis; Citrate cycle (TCA cycle); Pentose phosphate pathway; Pentose and glucuronate interconversions; Fructose and mannose metabolism; Galactose metabolism; Ascorbate and aldarate metabolism; Fatty acid biosynthesis; Fatty acid degradation; Secondary bile acid biosynthesis; Ubiquinone and other terpenoid-quinone biosynthesis; Oxidative phosphorylation; Arginine biosynthesis; Purine metabolism; Pyrimidine metabolism; Alanine, aspartate and glutamate metabolism; Glycine, serine and threonine metabolism; Monobactam biosynthesis; Cysteine and methionine metabolism; Valine, leucine and isoleucine degradation; Valine, leucine and isoleucine biosynthesis; Lysine biosynthesis; Lysine degradation; Penicillin and cephalosporin biosynthesis; Arginine and proline metabolism; Carbapenem biosynthesis; Histidine metabolism; Tyrosine metabolism; Phenylalanine metabolism; Chlorocyclohexane and chlorobenzene degradation; Benzoate degradation; Tryptophan metabolism; Phenylalanine, tyrosine and tryptophan biosynthesis; Novobiocin biosynthesis; Phenazine biosynthesis; beta-Alanine metabolism; Taurine and hypotaurine metabolism; Selenocompound metabolism; Cyanoamino acid metabolism; D-Amino acid metabolism; Glutathione metabolism; Starch and sucrose metabolism; Other glycan degradation; Other types of O-glycan biosynthesis; Mannose type O-glycan biosynthesis; Amino sugar and nucleotide sugar metabolism; Streptomycin biosynthesis; Polyketide sugar unit biosynthesis; Acarbose and validamycin biosynthesis; O-Antigen nucleotide sugar biosynthesis; O-Antigen repeat unit biosynthesis; Exopolysaccharide biosynthesis; Peptidoglycan biosynthesis; Teichoic acid biosynthesis; Glycerolipid metabolism; Inositol phosphate metabolism; Glycerophospholipid metabolism; alpha-Linolenic acid metabolism; Sphingolipid metabolism; Pyruvate metabolism; Xylene degradation; Chloroalkane and chloroalkene degradation; Naphthalene degradation; Aminobenzoate degradation; Glyoxylate and dicarboxylate metabolism; Propanoate metabolism; Styrene degradation; Butanoate metabolism; C5-Branched dibasic acid metabolism; One carbon pool by folate; Methane metabolism; Carbon fixation by Calvin cycle; Other carbon fixation pathways; Thiamine metabolism; Riboflavin metabolism; Vitamin B6 metabolism; Nicotinate and nicotinamide metabolism; Pantothenate and CoA biosynthesis; Biotin metabolism; Lipoic acid metabolism; Folate biosynthesis; Atrazine degradation; Porphyrin metabolism; Terpenoid backbone biosynthesis; Limonene degradation; Pinene, camphor and geraniol degradation; Nitrogen metabolism; Sulfur metabolism; Degradation of flavonoids; Steroid degradation; Biosynthesis of various plant secondary metabolites; Biosynthesis of unsaturated fatty acids; Biosynthesis of vancomycin group antibiotics; Biosynthesis of enediyne antibiotics
